filtered-Reactions.tbl (DriesClose/Validation-PaRMMoSaHN): cyanide degradation
Organism: an organism or community that the file does not name
3 reactions and 2 genes.

- HCN + Cysteine <-> H+ + H2S + L-3-Cyanoalanine in the cytosol. Cysteine hydrogen-sulfide-lyase (adding HCN) (EC 4.4.1.9), encoded by MAHDIM_02975 or MAHDIM_04660.
- L-Cysteine + HCN -> H+ + H2S + L-3-Cyanoalanine in the cytosol. L-cysteine hydrogen-sulfide-lyase (adding HCN) (EC 4.4.1.9), encoded by MAHDIM_02975 or MAHDIM_04660.
- HCN + D-Cysteine -> H+ + H2S + L-3-Cyanoalanine in the cytosol. Cysteine hydrogen-sulfide-lyase (adding HCN) (EC 4.4.1.9), encoded by MAHDIM_02975 or MAHDIM_04660.